Methylglyoxal Metabolism in Escherichia coli str. K-12 substr. MG1655
Subsystem of iJO1366_updated (auz107/DS_Lab), a genome-scale metabolic model of Escherichia coli str. K-12 substr. MG1655. It holds 9 reactions and 8 genes.

- Aminoacetone + H2O + O2 → Hydrogen peroxide + Methylglyoxal + Ammonium in the cytoplasm. Aminoacetone:oxygen oxidoreductase(deaminating)(flavin-containing) (EC 1.4.3.21, 1.4.3.4, 1.4.3.6), no gene assigned.
- H+ + Methylglyoxal + NADPH → Acetol + NADP+ in the cytoplasm. aldose reductase (methylglyoxal) (EC 1.1.1, 1.1.1.-), encoded by dkgA [b3012] or dkgB [b0207] or yeaE [b1781] or gpr [b3001].
- H2O + Methylglyoxal → H+ + D-Lactate in the cytoplasm. glyoxalase III (EC 4.2.1.130), no gene assigned.
- H+ + Methylglyoxal + NADH → D-Lactaldehyde + NAD+ in the cytoplasm. D-Lactaldehyde:NAD+ 1-oxidoreductase (EC 1.1.1.21), encoded by gldA [b3945].
- H+ + D-Lactaldehyde + NADH ⇌ (R)-Propane-1,2-diol + NAD+ in the cytoplasm. lacaldehyde reductase (R-propane-1,2-diol forming) (EC 1.1.1.77), no gene assigned.
- H+ + Methylglyoxal + NADPH → L-Lactaldehyde + NADP+ in the cytoplasm. L-Lactaldehyde:NADP+ 1-oxidoreductase (EC 1.1.1.21), no gene assigned.
- Reduced glutathione + Methylglyoxal → (R)-S-Lactoylglutathione in the cytoplasm. lactoylglutathione lyase (EC 4.4.1.5), encoded by gloA [b1651].
- H2O + (R)-S-Lactoylglutathione → Reduced glutathione + H+ + D-Lactate in the cytoplasm. hydroxyacylglutathione hydrolase (EC 3.1.2.6), encoded by gloB [b0212].
- Dihydroxyacetone phosphate → Methylglyoxal + Phosphate in the cytoplasm. methylglyoxal synthase (EC 4.2.3.3), encoded by mgsA [b0963].